Pathway: Metabolic pathways - Francisella adeliensis (part 1 of 6)
KEGG pathway fad01100
Organism: Francisella adeliensis (Prokaryotes > Bacteria > other Gammaproteobacteria > Francisella)
The steps and any description are KEGG's general ones. This genome's genes are matched to them by orthology.
Class: Pathway map

## Fatty acid biosynthesis, elongation (module M00083, complete in this genome)
1) Acetyl-[acyl-carrier protein] + Malonyl-[acyl-carrier protein] <=> Acetoacetyl-[acp]. Acetyl-[acyl-carrier protein] + Malonyl-[acyl-carrier protein] <=> Acetoacetyl-[acp] + CO2 + Acyl-carrier protein (R04355, EC 2.3.1.179). Catalysed by 3-oxoacyl-[acyl-carrier-protein] synthase II: fabF (CDH04_07695).
2) Acetoacetyl-[acp] <=> (3R)-3-Hydroxybutanoyl-[acyl-carrier protein]. (3R)-3-Hydroxybutanoyl-[acyl-carrier protein] + NADP+ <=> Acetoacetyl-[acp] + NADPH + H+ (R04533, EC 1.1.1.100). Catalysed by 3-oxoacyl-[acyl-carrier protein] reductase: CDH04_05810, fabG (CDH04_07685).
3) (3R)-3-Hydroxybutanoyl-[acyl-carrier protein] <=> But-2-enoyl-[acyl-carrier protein]. (3R)-3-Hydroxybutanoyl-[acyl-carrier protein] <=> But-2-enoyl-[acyl-carrier protein] + H2O (R04428, EC 4.2.1.59). Catalysed by 3-hydroxyacyl-[acyl-carrier-protein] dehydratase: fabZ (CDH04_08400).
4) But-2-enoyl-[acyl-carrier protein] <=> Butyryl-[acp]. Butyryl-[acp] + NAD+ <=> But-2-enoyl-[acyl-carrier protein] + NADH + H+ (R04429, EC 1.3.1.9). Catalysed by enoyl-[acyl-carrier protein] reductase I: CDH04_04330. Alternatively: Butyryl-[acp] + NADP+ <=> But-2-enoyl-[acyl-carrier protein] + NADPH + H+ (R04430, EC 1.3.1.10). Catalysed by enoyl-[acyl-carrier protein] reductase I: CDH04_04330.
5) Butyryl-[acp] + Malonyl-[acyl-carrier protein] <=> 3-Oxohexanoyl-[acp]. Butyryl-[acp] + Malonyl-[acyl-carrier protein] <=> 3-Oxohexanoyl-[acp] + CO2 + Acyl-carrier protein (R04952, EC 2.3.1.179). Catalysed by 3-oxoacyl-[acyl-carrier-protein] synthase II: fabF.
6) 3-Oxohexanoyl-[acp] <=> (3R)-3-Hydroxyhexanoyl-[acyl-carrier protein]. (3R)-3-Hydroxyhexanoyl-[acyl-carrier protein] + NADP+ <=> 3-Oxohexanoyl-[acp] + NADPH + H+ (R04953, EC 1.1.1.100). Catalysed by 3-oxoacyl-[acyl-carrier protein] reductase: CDH04_05810, fabG.
7) (3R)-3-Hydroxyhexanoyl-[acyl-carrier protein] <=> trans-Hex-2-enoyl-[acp]. (3R)-3-Hydroxyhexanoyl-[acyl-carrier protein] <=> trans-Hex-2-enoyl-[acp] + H2O (R04954, EC 4.2.1.59). Catalysed by 3-hydroxyacyl-[acyl-carrier-protein] dehydratase: fabZ.
8) trans-Hex-2-enoyl-[acp] <=> Hexanoyl-[acp]. Hexanoyl-[acp] + NAD+ <=> trans-Hex-2-enoyl-[acp] + NADH + H+ (R04955, EC 1.3.1.9). Catalysed by enoyl-[acyl-carrier protein] reductase I: CDH04_04330. Alternatively: Hexanoyl-[acp] + NADP+ <=> trans-Hex-2-enoyl-[acp] + NADPH + H+ (R04956, EC 1.3.1.10). Catalysed by enoyl-[acyl-carrier protein] reductase I: CDH04_04330.
9) Hexanoyl-[acp] + Malonyl-[acyl-carrier protein] <=> 3-Oxooctanoyl-[acp]. Hexanoyl-[acp] + Malonyl-[acyl-carrier protein] <=> 3-Oxooctanoyl-[acp] + CO2 + Acyl-carrier protein (R04957, EC 2.3.1.179). Catalysed by 3-oxoacyl-[acyl-carrier-protein] synthase II: fabF.
10) 3-Oxooctanoyl-[acp] <=> (3R)-3-Hydroxyoctanoyl-[acyl-carrier protein]. (3R)-3-Hydroxyoctanoyl-[acyl-carrier protein] + NADP+ <=> 3-Oxooctanoyl-[acp] + NADPH + H+ (R04536, EC 1.1.1.100). Catalysed by 3-oxoacyl-[acyl-carrier protein] reductase: CDH04_05810, fabG.
11) (3R)-3-Hydroxyoctanoyl-[acyl-carrier protein] <=> trans-Oct-2-enoyl-[acp]. (3R)-3-Hydroxyoctanoyl-[acyl-carrier protein] <=> trans-Oct-2-enoyl-[acp] + H2O (R04537, EC 4.2.1.59). Catalysed by 3-hydroxyacyl-[acyl-carrier-protein] dehydratase: fabZ.
12) trans-Oct-2-enoyl-[acp] <=> Octanoyl-[acp]. Octanoyl-[acp] + NAD+ <=> trans-Oct-2-enoyl-[acp] + NADH + H+ (R04958, EC 1.3.1.9). Catalysed by enoyl-[acyl-carrier protein] reductase I: CDH04_04330. Alternatively: Octanoyl-[acp] + NADP+ <=> trans-Oct-2-enoyl-[acp] + NADPH + H+ (R04959, EC 1.3.1.10). Catalysed by enoyl-[acyl-carrier protein] reductase I: CDH04_04330.
13) Octanoyl-[acp] + Malonyl-[acyl-carrier protein] <=> 3-Oxodecanoyl-[acp]. Octanoyl-[acp] + Malonyl-[acyl-carrier protein] <=> 3-Oxodecanoyl-[acp] + CO2 + Acyl-carrier protein (R04960, EC 2.3.1.179). Catalysed by 3-oxoacyl-[acyl-carrier-protein] synthase II: fabF.
14) 3-Oxodecanoyl-[acp] <=> (3R)-3-Hydroxydecanoyl-[acyl-carrier protein]. (3R)-3-Hydroxydecanoyl-[acyl-carrier protein] + NADP+ <=> 3-Oxodecanoyl-[acp] + NADPH (R04534, EC 1.1.1.100). Catalysed by 3-oxoacyl-[acyl-carrier protein] reductase: CDH04_05810, fabG.
15) (3R)-3-Hydroxydecanoyl-[acyl-carrier protein] <=> trans-Dec-2-enoyl-[acp]. (3R)-3-Hydroxydecanoyl-[acyl-carrier protein] <=> trans-Dec-2-enoyl-[acp] + H2O (R04535, EC 4.2.1.59). Catalysed by 3-hydroxyacyl-[acyl-carrier-protein] dehydratase: fabZ.
16) trans-Dec-2-enoyl-[acp] <=> Decanoyl-[acp]. Decanoyl-[acp] + NAD+ <=> trans-Dec-2-enoyl-[acp] + NADH + H+ (R04961, EC 1.3.1.9). Catalysed by enoyl-[acyl-carrier protein] reductase I: CDH04_04330. Alternatively: Decanoyl-[acp] + NADP+ <=> trans-Dec-2-enoyl-[acp] + NADPH + H+ (R04962, EC 1.3.1.10). Catalysed by enoyl-[acyl-carrier protein] reductase I: CDH04_04330.
17) Decanoyl-[acp] + Malonyl-[acyl-carrier protein] <=> 3-Oxododecanoyl-[acp]. Decanoyl-[acp] + Malonyl-[acyl-carrier protein] <=> 3-Oxododecanoyl-[acp] + CO2 + Acyl-carrier protein (R04963, EC 2.3.1.179). Catalysed by 3-oxoacyl-[acyl-carrier-protein] synthase II: fabF.
18) 3-Oxododecanoyl-[acp] <=> (3R)-3-Hydroxydodecanoyl-[acyl-carrier protein]. (3R)-3-Hydroxydodecanoyl-[acyl-carrier protein] + NADP+ <=> 3-Oxododecanoyl-[acp] + NADPH + H+ (R04964, EC 1.1.1.100). Catalysed by 3-oxoacyl-[acyl-carrier protein] reductase: CDH04_05810, fabG.
19) (3R)-3-Hydroxydodecanoyl-[acyl-carrier protein] <=> trans-Dodec-2-enoyl-[acp]. (3R)-3-Hydroxydodecanoyl-[acyl-carrier protein] <=> trans-Dodec-2-enoyl-[acp] + H2O (R04965, EC 4.2.1.59). Catalysed by 3-hydroxyacyl-[acyl-carrier-protein] dehydratase: fabZ.
20) trans-Dodec-2-enoyl-[acp] <=> Dodecanoyl-[acyl-carrier protein]. Dodecanoyl-[acyl-carrier protein] + NAD+ <=> trans-Dodec-2-enoyl-[acp] + NADH + H+ (R04724, EC 1.3.1.9). Catalysed by enoyl-[acyl-carrier protein] reductase I: CDH04_04330. Alternatively: Dodecanoyl-[acyl-carrier protein] + NADP+ <=> trans-Dodec-2-enoyl-[acp] + NADPH + H+ (R04725, EC 1.3.1.10). Catalysed by enoyl-[acyl-carrier protein] reductase I: CDH04_04330.
21) Dodecanoyl-[acyl-carrier protein] + Malonyl-[acyl-carrier protein] <=> 3-Oxotetradecanoyl-[acp]. Dodecanoyl-[acyl-carrier protein] + Malonyl-[acyl-carrier protein] <=> 3-Oxotetradecanoyl-[acp] + CO2 + Acyl-carrier protein (R04726, EC 2.3.1.179). Catalysed by 3-oxoacyl-[acyl-carrier-protein] synthase II: fabF.
22) 3-Oxotetradecanoyl-[acp] <=> (3R)-3-Hydroxytetradecanoyl-[acyl-carrier protein]. (3R)-3-Hydroxytetradecanoyl-[acyl-carrier protein] + NADP+ <=> 3-Oxotetradecanoyl-[acp] + NADPH + H+ (R04566, EC 1.1.1.100). Catalysed by 3-oxoacyl-[acyl-carrier protein] reductase: CDH04_05810, fabG.
23) (3R)-3-Hydroxytetradecanoyl-[acyl-carrier protein] <=> trans-Tetradec-2-enoyl-[acp]. (3R)-3-Hydroxytetradecanoyl-[acyl-carrier protein] <=> trans-Tetradec-2-enoyl-[acp] + H2O (R04568, EC 4.2.1.59). Catalysed by 3-hydroxyacyl-[acyl-carrier-protein] dehydratase: fabZ.
24) trans-Tetradec-2-enoyl-[acp] <=> Tetradecanoyl-[acp]. Tetradecanoyl-[acp] + NAD+ <=> trans-Tetradec-2-enoyl-[acp] + NADH + H+ (R04966, EC 1.3.1.9). Catalysed by enoyl-[acyl-carrier protein] reductase I: CDH04_04330. Alternatively: Tetradecanoyl-[acp] + NADP+ <=> trans-Tetradec-2-enoyl-[acp] + NADPH + H+ (R04967, EC 1.3.1.10). Catalysed by enoyl-[acyl-carrier protein] reductase I: CDH04_04330.
25) Tetradecanoyl-[acp] + Malonyl-[acyl-carrier protein] <=> 3-Oxohexadecanoyl-[acp]. Tetradecanoyl-[acp] + Malonyl-[acyl-carrier protein] <=> 3-Oxohexadecanoyl-[acp] + CO2 + Acyl-carrier protein (R04968, EC 2.3.1.179). Catalysed by 3-oxoacyl-[acyl-carrier-protein] synthase II: fabF.
26) 3-Oxohexadecanoyl-[acp] <=> (3R)-3-Hydroxypalmitoyl-[acyl-carrier protein]. (3R)-3-Hydroxypalmitoyl-[acyl-carrier protein] + NADP+ <=> 3-Oxohexadecanoyl-[acp] + NADPH + H+ (R04543, EC 1.1.1.100). Catalysed by 3-oxoacyl-[acyl-carrier protein] reductase: CDH04_05810, fabG.
27) (3R)-3-Hydroxypalmitoyl-[acyl-carrier protein] <=> trans-Hexadec-2-enoyl-[acp]. (3R)-3-Hydroxypalmitoyl-[acyl-carrier protein] <=> trans-Hexadec-2-enoyl-[acp] + H2O (R04544, EC 4.2.1.59). Catalysed by 3-hydroxyacyl-[acyl-carrier-protein] dehydratase: fabZ.
28) trans-Hexadec-2-enoyl-[acp] <=> Hexadecanoyl-[acp]. Hexadecanoyl-[acp] + NAD+ <=> trans-Hexadec-2-enoyl-[acp] + NADH + H+ (R04969, EC 1.3.1.9). Catalysed by enoyl-[acyl-carrier protein] reductase I: CDH04_04330. Alternatively: Hexadecanoyl-[acp] + NADP+ <=> trans-Hexadec-2-enoyl-[acp] + NADPH + H+ (R04970, EC 1.3.1.10). Catalysed by enoyl-[acyl-carrier protein] reductase I: CDH04_04330.

## De novo purine biosynthesis, PRPP + glutamine => IMP (module M00048, complete in this genome)
1) 5-Phospho-alpha-D-ribose 1-diphosphate + L-Glutamine <=> 5-Phosphoribosylamine. 5-Phosphoribosylamine + Diphosphate + L-Glutamate <=> L-Glutamine + 5-Phospho-alpha-D-ribose 1-diphosphate + H2O (R01072, EC 2.4.2.14). Catalysed by amidophosphoribosyltransferase: CDH04_09040.
2) 5-Phosphoribosylamine <=> 5'-Phosphoribosylglycinamide. ATP + 5-Phosphoribosylamine + Glycine <=> ADP + Orthophosphate + 5'-Phosphoribosylglycinamide (R04144, EC 6.3.4.13). Catalysed by fusion protein PurCD: CDH04_02815.
3) 5'-Phosphoribosylglycinamide <=> 5'-Phosphoribosyl-N-formylglycinamide. 10-Formyltetrahydrofolate + 5'-Phosphoribosylglycinamide <=> Tetrahydrofolate + 5'-Phosphoribosyl-N-formylglycinamide (R04325, EC 2.1.2.2). Catalysed by phosphoribosylglycinamide formyltransferase 1: purN (CDH04_02820). Alternatively: Formate + ATP + 5'-Phosphoribosylglycinamide <=> ADP + Orthophosphate + 5'-Phosphoribosyl-N-formylglycinamide (R06974, EC 6.3.1.21). Catalysed by phosphoribosylglycinamide formyltransferase 2: CDH04_00610.
4) 5'-Phosphoribosyl-N-formylglycinamide <=> 2-(Formamido)-N1-(5'-phosphoribosyl)acetamidine. ATP + 5'-Phosphoribosyl-N-formylglycinamide + L-Glutamine + H2O <=> ADP + Orthophosphate + 2-(Formamido)-N1-(5'-phosphoribosyl)acetamidine + L-Glutamate (R04463, EC 6.3.5.3). Catalysed by phosphoribosylformylglycinamidine synthase: CDH04_09035.
5) 2-(Formamido)-N1-(5'-phosphoribosyl)acetamidine <=> Aminoimidazole ribotide. ATP + 2-(Formamido)-N1-(5'-phosphoribosyl)acetamidine <=> ADP + Orthophosphate + Aminoimidazole ribotide (R04208, EC 6.3.3.1). Catalysed by phosphoribosylformylglycinamidine cyclo-ligase: CDH04_02810.
6) Aminoimidazole ribotide <=> 5-Carboxyamino-1-(5-phospho-D-ribosyl)imidazole. ATP + Aminoimidazole ribotide + HCO3- <=> ADP + Orthophosphate + 5-Carboxyamino-1-(5-phospho-D-ribosyl)imidazole (R07404, EC 6.3.4.18). Catalysed by 5-(carboxyamino)imidazole ribonucleotide synthase: CDH04_02830.
7) 5-Carboxyamino-1-(5-phospho-D-ribosyl)imidazole <=> 1-(5-Phospho-D-ribosyl)-5-amino-4-imidazolecarboxylate (R07405, EC 5.4.99.18). Catalysed by 5-(carboxyamino)imidazole ribonucleotide mutase: purE (CDH04_02825).
8) 1-(5-Phospho-D-ribosyl)-5-amino-4-imidazolecarboxylate <=> 1-(5'-Phosphoribosyl)-5-amino-4-(N-succinocarboxamide)-imidazole. ATP + 1-(5-Phospho-D-ribosyl)-5-amino-4-imidazolecarboxylate + L-Aspartate <=> ADP + Orthophosphate + 1-(5'-Phosphoribosyl)-5-amino-4-(N-succinocarboxamide)-imidazole (R04591, EC 6.3.2.6). Catalysed by fusion protein PurCD: CDH04_02815.
9) 1-(5'-Phosphoribosyl)-5-amino-4-(N-succinocarboxamide)-imidazole <=> 1-(5'-Phosphoribosyl)-5-amino-4-imidazolecarboxamide. 1-(5'-Phosphoribosyl)-5-amino-4-(N-succinocarboxamide)-imidazole <=> Fumarate + 1-(5'-Phosphoribosyl)-5-amino-4-imidazolecarboxamide (R04559, EC 4.3.2.2). Catalysed by adenylosuccinate lyase: CDH04_09565.
10) 1-(5'-Phosphoribosyl)-5-amino-4-imidazolecarboxamide <=> 1-(5'-Phosphoribosyl)-5-formamido-4-imidazolecarboxamide. 10-Formyltetrahydrofolate + 1-(5'-Phosphoribosyl)-5-amino-4-imidazolecarboxamide <=> Tetrahydrofolate + 1-(5'-Phosphoribosyl)-5-formamido-4-imidazolecarboxamide (R04560, EC 2.1.2.3). Catalysed by phosphoribosylaminoimidazolecarboxamide formyltransferase / IMP cyclohydrolase: CDH04_08945.
11) 1-(5'-Phosphoribosyl)-5-formamido-4-imidazolecarboxamide <=> IMP. IMP + H2O <=> 1-(5'-Phosphoribosyl)-5-formamido-4-imidazolecarboxamide (R01127, EC 3.5.4.10). Catalysed by phosphoribosylaminoimidazolecarboxamide formyltransferase / IMP cyclohydrolase: CDH04_08945.

## Citrate cycle (TCA cycle, Krebs cycle) (module M00009, complete in this genome)
1) Acetyl-CoA + Oxaloacetate <=> Citrate. Citrate + CoA <=> Acetyl-CoA + H2O + Oxaloacetate (R00351, EC 2.3.3.1). Catalysed by citrate synthase: CDH04_09020.
2) Citrate <=> Isocitrate. Citrate <=> cis-Aconitate + H2O (R01325, EC 4.2.1.3). Catalysed by aconitate hydratase A / 2-methylisocitrate dehydratase: acnA (CDH04_00290). Then: Isocitrate <=> cis-Aconitate + H2O (R01900, EC 4.2.1.3). Catalysed by aconitate hydratase A / 2-methylisocitrate dehydratase: acnA. Alternatively: Citrate <=> Isocitrate (R01324, EC 4.2.1.3). Catalysed by aconitate hydratase A / 2-methylisocitrate dehydratase: acnA.
3) Isocitrate <=> 2-Oxoglutarate. Isocitrate + NADP+ <=> Oxalosuccinate + NADPH + H+ (R01899, EC 1.1.1.42). Catalysed by isocitrate dehydrogenase: CDH04_02650. Then: Oxalosuccinate <=> 2-Oxoglutarate + CO2 (R00268, EC 1.1.1.42). Catalysed by isocitrate dehydrogenase: CDH04_02650. Alternatively: Isocitrate + NADP+ <=> 2-Oxoglutarate + CO2 + NADPH + H+ (R00267, EC 1.1.1.42). Catalysed by isocitrate dehydrogenase: CDH04_02650.
4) 2-Oxoglutarate + Enzyme N6-(lipoyl)lysine => [Dihydrolipoyllysine-residue succinyltransferase] S-succinyldihydrolipoyllysine. 2-Oxoglutarate + Thiamin diphosphate <=> 3-Carboxy-1-hydroxypropyl-ThPP + CO2 (R00621, EC 1.2.4.2). Catalysed by 2-oxoglutarate dehydrogenase E1 component: CDH04_08995. Then: 3-Carboxy-1-hydroxypropyl-ThPP + Enzyme N6-(lipoyl)lysine <=> [Dihydrolipoyllysine-residue succinyltransferase] S-succinyldihydrolipoyllysine + Thiamin diphosphate (R03316, EC 1.2.4.2). Catalysed by 2-oxoglutarate dehydrogenase E1 component: CDH04_08995. Alternatively: 2-Oxoglutarate + Enzyme N6-(lipoyl)lysine <=> [Dihydrolipoyllysine-residue succinyltransferase] S-succinyldihydrolipoyllysine + CO2 (R01700, EC 1.2.4.2). Catalysed by 2-oxoglutarate dehydrogenase E1 component: CDH04_08995.
5) [Dihydrolipoyllysine-residue succinyltransferase] S-succinyldihydrolipoyllysine => Succinyl-CoA + Enzyme N6-(dihydrolipoyl)lysine. Succinyl-CoA + Enzyme N6-(dihydrolipoyl)lysine <=> CoA + [Dihydrolipoyllysine-residue succinyltransferase] S-succinyldihydrolipoyllysine (R02570, EC 2.3.1.61). Catalysed by 2-oxoglutarate dehydrogenase E2 component (dihydrolipoamide succinyltransferase): CDH04_08990.
6) Enzyme N6-(dihydrolipoyl)lysine <=> Enzyme N6-(lipoyl)lysine. Enzyme N6-(dihydrolipoyl)lysine + NAD+ <=> Enzyme N6-(lipoyl)lysine + NADH + H+ (R07618, EC 1.8.1.4). Catalysed by dihydrolipoyl dehydrogenase: lpdA (CDH04_02515).
7) Succinyl-CoA <=> Succinate. ATP + Succinate + CoA <=> ADP + Orthophosphate + Succinyl-CoA (R00405, EC 6.2.1.5). Catalysed by succinyl-CoA synthetase alpha subunit: CDH04_03675; succinyl-CoA synthetase beta subunit: CDH04_03680.
8) Succinate <=> Fumarate. Quinone + Succinate <=> Hydroquinone + Fumarate (R02164, EC 1.3.5.1). Catalysed by succinate dehydrogenase flavoprotein subunit: sdhA (CDH04_09005); succinate dehydrogenase iron-sulfur subunit: sdhB (CDH04_09000); succinate dehydrogenase cytochrome b subunit: sdhC (CDH04_09015); succinate dehydrogenase membrane anchor subunit: sdhD (CDH04_09010).
9) Fumarate <=> (S)-Malate. (S)-Malate <=> Fumarate + H2O (R01082, EC 4.2.1.2). Catalysed by fumarate hydratase, class I: CDH04_08195; fumarate hydratase, class II: fumC (CDH04_00165).
10) (S)-Malate <=> Oxaloacetate. (S)-Malate + NAD+ <=> Oxaloacetate + NADH + H+ (R00342, EC 1.1.1.37). Catalysed by malate dehydrogenase: CDH04_05670.

## Valine/isoleucine biosynthesis, pyruvate => valine / 2-oxobutanoate => isoleucine (module M00019, complete in this genome)
1) Pyruvate <=> (S)-2-Acetolactate. (S)-2-Acetolactate + CO2 <=> 2 Pyruvate (R00226, EC 2.2.1.6). Catalysed by acetolactate synthase I/II/III large subunit: ilvB (CDH04_00120), CDH04_08035; acetolactate synthase I/III small subunit: CDH04_00125.
2) (S)-2-Acetolactate <=> 3-Hydroxy-3-methyl-2-oxobutanoic acid (R05071, EC 1.1.1.86). Catalysed by ketol-acid reductoisomerase: CDH04_00300.
3) 3-Hydroxy-3-methyl-2-oxobutanoic acid => (R)-2,3-Dihydroxy-3-methylbutanoate. (R)-2,3-Dihydroxy-3-methylbutanoate + NADP+ <=> 3-Hydroxy-3-methyl-2-oxobutanoic acid + NADPH + H+ (R04440, EC 1.1.1.86). Catalysed by ketol-acid reductoisomerase: CDH04_00300.
Alternative to steps 2-3: (S)-2-Acetolactate => (R)-2,3-Dihydroxy-3-methylbutanoate. (R)-2,3-Dihydroxy-3-methylbutanoate + NADP+ <=> (S)-2-Acetolactate + NADPH + H+ (R04439, EC 1.1.1.86). Catalysed by ketol-acid reductoisomerase: CDH04_00300.
4) (R)-2,3-Dihydroxy-3-methylbutanoate <=> 3-Methyl-2-oxobutanoic acid. (R)-2,3-Dihydroxy-3-methylbutanoate <=> 3-Methyl-2-oxobutanoic acid + H2O (R04441, EC 4.2.1.9). Catalysed by dihydroxy-acid dehydratase: ilvD (CDH04_00110).
5) 3-Methyl-2-oxobutanoic acid <=> L-Valine. L-Valine + 2-Oxoglutarate <=> 3-Methyl-2-oxobutanoic acid + L-Glutamate (R01214, EC 2.6.1.42). Catalysed by branched-chain amino acid aminotransferase: CDH04_00115, CDH04_06060.
6) New starting compound: 2-Oxobutanoate <=> (S)-2-Aceto-2-hydroxybutanoate. Pyruvate + 2-Oxobutanoate <=> (S)-2-Aceto-2-hydroxybutanoate + CO2 (R08648, EC 2.2.1.6). Catalysed by acetolactate synthase I/II/III large subunit: ilvB, CDH04_08035; acetolactate synthase I/III small subunit: CDH04_00125.
7) (S)-2-Aceto-2-hydroxybutanoate <=> (R)-3-Hydroxy-3-methyl-2-oxopentanoate (R05069, EC 1.1.1.86). Catalysed by ketol-acid reductoisomerase: CDH04_00300.
8) (R)-3-Hydroxy-3-methyl-2-oxopentanoate => (R)-2,3-Dihydroxy-3-methylpentanoate. (R)-2,3-Dihydroxy-3-methylpentanoate + NADP+ <=> (R)-3-Hydroxy-3-methyl-2-oxopentanoate + NADPH + H+ (R05068, EC 1.1.1.86). Catalysed by ketol-acid reductoisomerase: CDH04_00300.
9) (R)-2,3-Dihydroxy-3-methylpentanoate <=> (S)-3-Methyl-2-oxopentanoic acid. (R)-2,3-Dihydroxy-3-methylpentanoate <=> (S)-3-Methyl-2-oxopentanoic acid + H2O (R05070, EC 4.2.1.9). Catalysed by dihydroxy-acid dehydratase: ilvD.
10) (S)-3-Methyl-2-oxopentanoic acid <=> L-Isoleucine. L-Isoleucine + 2-Oxoglutarate <=> (S)-3-Methyl-2-oxopentanoic acid + L-Glutamate (R02199, EC 2.6.1.42). Catalysed by branched-chain amino acid aminotransferase: CDH04_00115, CDH04_06060.

## Histidine biosynthesis, PRPP => histidine (module M00026, complete in this genome)
1) 5-Phospho-alpha-D-ribose 1-diphosphate <=> 1-(5-Phospho-D-ribosyl)-ATP. 1-(5-Phospho-D-ribosyl)-ATP + Diphosphate <=> ATP + 5-Phospho-alpha-D-ribose 1-diphosphate (R01071, EC 2.4.2.17). Catalysed by ATP phosphoribosyltransferase: CDH04_03910.
2) 1-(5-Phospho-D-ribosyl)-ATP <=> Phosphoribosyl-AMP. 1-(5-Phospho-D-ribosyl)-ATP + H2O <=> Phosphoribosyl-AMP + Diphosphate (R04035, EC 3.6.1.31). Catalysed by phosphoribosyl-AMP cyclohydrolase / phosphoribosyl-ATP pyrophosphohydrolase: CDH04_03945.
3) Phosphoribosyl-AMP <=> 5-(5-Phospho-D-ribosylaminoformimino)-1-(5-phosphoribosyl)-imidazole-4-carboxamide. Phosphoribosyl-AMP + H2O <=> 5-(5-Phospho-D-ribosylaminoformimino)-1-(5-phosphoribosyl)-imidazole-4-carboxamide (R04037, EC 3.5.4.19). Catalysed by phosphoribosyl-AMP cyclohydrolase / phosphoribosyl-ATP pyrophosphohydrolase: CDH04_03945.
4) 5-(5-Phospho-D-ribosylaminoformimino)-1-(5-phosphoribosyl)-imidazole-4-carboxamide <=> N-(5'-Phospho-D-1'-ribulosylformimino)-5-amino-1-(5''-phospho-D-ribosyl)-4-imidazolecarboxamide (R04640, EC 5.3.1.16). Catalysed by phosphoribosylformimino-5-aminoimidazole carboxamide ribotide isomerase: hisA (CDH04_03935).
5) N-(5'-Phospho-D-1'-ribulosylformimino)-5-amino-1-(5''-phospho-D-ribosyl)-4-imidazolecarboxamide <=> D-erythro-1-(Imidazol-4-yl)glycerol 3-phosphate. N-(5'-Phospho-D-1'-ribulosylformimino)-5-amino-1-(5''-phospho-D-ribosyl)-4-imidazolecarboxamide + L-Glutamine <=> D-erythro-1-(Imidazol-4-yl)glycerol 3-phosphate + 1-(5'-Phosphoribosyl)-5-amino-4-imidazolecarboxamide + L-Glutamate (R04558, EC 4.3.2.10). Catalysed by imidazole glycerol-phosphate synthase subunit HisF: CDH04_03940; imidazole glycerol-phosphate synthase subunit HisH: hisH (CDH04_03930).
6) D-erythro-1-(Imidazol-4-yl)glycerol 3-phosphate <=> 3-(Imidazol-4-yl)-2-oxopropyl phosphate. D-erythro-1-(Imidazol-4-yl)glycerol 3-phosphate <=> 3-(Imidazol-4-yl)-2-oxopropyl phosphate + H2O (R03457, EC 4.2.1.19). Catalysed by imidazoleglycerol-phosphate dehydratase / histidinol-phosphatase: CDH04_03925.
7) 3-(Imidazol-4-yl)-2-oxopropyl phosphate <=> L-Histidinol phosphate. L-Histidinol phosphate + 2-Oxoglutarate <=> 3-(Imidazol-4-yl)-2-oxopropyl phosphate + L-Glutamate (R03243, EC 2.6.1.9). Catalysed by histidinol-phosphate aminotransferase: hisC (CDH04_03920).
8) L-Histidinol phosphate <=> L-Histidinol. L-Histidinol phosphate + H2O <=> L-Histidinol + Orthophosphate (R03013, EC 3.1.3.15). Catalysed by imidazoleglycerol-phosphate dehydratase / histidinol-phosphatase: CDH04_03925.
9) L-Histidinol <=> L-Histidinal. L-Histidinol + NAD+ <=> L-Histidinal + NADH + H+ (R03012, EC 1.1.1.23). Catalysed by histidinol dehydrogenase: hisD (CDH04_03915).
10) L-Histidinal <=> L-Histidine. L-Histidinal + H2O + NAD+ <=> L-Histidine + NADH + H+ (R01163, EC 1.1.1.23). Catalysed by histidinol dehydrogenase: hisD.

## Deoxyribonucleotide biosynthesis, ADP/GDP/CDP/UDP => dATP/dGTP/dCTP/dUTP (module M00053, complete in this genome)
1) ADP <=> dADP. dADP + Thioredoxin disulfide + H2O <=> Thioredoxin + ADP (R02017, EC 1.17.4.1). Catalysed by ribonucleoside-diphosphate reductase alpha chain: CDH04_05675; ribonucleoside-diphosphate reductase beta chain: CDH04_05685.
2) dADP <=> dATP. ATP + dADP <=> ADP + dATP (R01137, EC 2.7.4.6). Catalysed by nucleoside-diphosphate kinase: CDH04_02010.
3) New starting compound: GDP <=> dGDP. dGDP + Thioredoxin disulfide + H2O <=> GDP + Thioredoxin (R02019, EC 1.17.4.1). Catalysed by ribonucleoside-diphosphate reductase alpha chain: CDH04_05675; ribonucleoside-diphosphate reductase beta chain: CDH04_05685.
4) dGDP <=> dGTP. ATP + dGDP <=> ADP + dGTP (R01857, EC 2.7.4.6). Catalysed by nucleoside-diphosphate kinase: CDH04_02010.
5) New starting compound: CDP <=> dCDP. dCDP + Thioredoxin disulfide + H2O <=> Thioredoxin + CDP (R02024, EC 1.17.4.1). Catalysed by ribonucleoside-diphosphate reductase alpha chain: CDH04_05675; ribonucleoside-diphosphate reductase beta chain: CDH04_05685.
6) dCDP <=> dCTP. ATP + dCDP <=> ADP + dCTP (R02326, EC 2.7.4.6). Catalysed by nucleoside-diphosphate kinase: CDH04_02010.
7) New starting compound: UDP <=> dUDP. dUDP + Thioredoxin disulfide + H2O <=> Thioredoxin + UDP (R02018, EC 1.17.4.1). Catalysed by ribonucleoside-diphosphate reductase alpha chain: CDH04_05675; ribonucleoside-diphosphate reductase beta chain: CDH04_05685.
8) dUDP <=> dUTP. ATP + dUDP <=> ADP + dUTP (R02331, EC 2.7.4.6). Catalysed by nucleoside-diphosphate kinase: CDH04_02010.

## Gluconeogenesis, oxaloacetate => fructose-6P (module M00003, complete in this genome)
1) Oxaloacetate <=> Phosphoenolpyruvate. ATP + Oxaloacetate <=> ADP + Phosphoenolpyruvate + CO2 (R00341, EC 4.1.1.49). Catalysed by phosphoenolpyruvate carboxykinase (ATP): CDH04_07495.
2) Phosphoenolpyruvate <=> 2-Phospho-D-glycerate. 2-Phospho-D-glycerate <=> Phosphoenolpyruvate + H2O (R00658, EC 4.2.1.11). Catalysed by enolase 1/2/3: CDH04_06140.
3) 2-Phospho-D-glycerate <=> 3-Phospho-D-glycerate (R01518, EC 5.4.2.12). Catalysed by 2,3-bisphosphoglycerate-independent phosphoglycerate mutase: CDH04_07580.
4) 3-Phospho-D-glycerate <=> 3-Phospho-D-glyceroyl phosphate. ATP + 3-Phospho-D-glycerate <=> ADP + 3-Phospho-D-glyceroyl phosphate (R01512, EC 2.7.2.3). Catalysed by phosphoglycerate kinase: pgk (CDH04_07645).
5) 3-Phospho-D-glyceroyl phosphate <=> D-Glyceraldehyde 3-phosphate. D-Glyceraldehyde 3-phosphate + Orthophosphate + NAD+ <=> 3-Phospho-D-glyceroyl phosphate + NADH + H+ (R01061, EC 1.2.1.12). Catalysed by glyceraldehyde 3-phosphate dehydrogenase (phosphorylating): gap (CDH04_07650).
6) D-Glyceraldehyde 3-phosphate <=> Glycerone phosphate (R01015, EC 5.3.1.1). Catalysed by triosephosphate isomerase (TIM): CDH04_08975.
7) Glycerone phosphate + D-Glyceraldehyde 3-phosphate <=> D-Fructose 1,6-bisphosphate. D-Fructose 1,6-bisphosphate <=> Glycerone phosphate + D-Glyceraldehyde 3-phosphate (R01068, EC 4.1.2.13). Catalysed by fructose-bisphosphate aldolase, class II: CDH04_07635.
8) D-Fructose 1,6-bisphosphate <=> D-Fructose 6-phosphate. D-Fructose 1,6-bisphosphate + H2O <=> D-Fructose 6-phosphate + Orthophosphate (R00762, EC 3.1.3.11). Catalysed by fructose-1,6-bisphosphatase II: glpX (CDH04_07510).

## PreQ1 biosynthesis, GTP => 7-Aminomethyl-7-deazaguanine (module M00988, complete in this genome)
1) GTP <=> Formamidopyrimidine nucleoside triphosphate. GTP + H2O <=> Formamidopyrimidine nucleoside triphosphate (R00428, EC 3.5.4.16). Catalysed by GTP cyclohydrolase IA: CDH04_00825.
2) Formamidopyrimidine nucleoside triphosphate <=> 2,5-Diaminopyrimidine nucleoside triphosphate. Formamidopyrimidine nucleoside triphosphate + H2O <=> 2,5-Diaminopyrimidine nucleoside triphosphate + Formate (R05046, EC 3.5.4.16). Catalysed by GTP cyclohydrolase IA: CDH04_00825.
3) 2,5-Diaminopyrimidine nucleoside triphosphate <=> 2,5-Diamino-6-(5'-triphosphoryl-3',4'-trihydroxy-2'-oxopentyl)-amino-4-oxopyrimidine (R05048, EC 3.5.4.16). Catalysed by GTP cyclohydrolase IA: CDH04_00825.
4) 2,5-Diamino-6-(5'-triphosphoryl-3',4'-trihydroxy-2'-oxopentyl)-amino-4-oxopyrimidine <=> 7,8-Dihydroneopterin 3'-triphosphate. 7,8-Dihydroneopterin 3'-triphosphate + H2O <=> 2,5-Diamino-6-(5'-triphosphoryl-3',4'-trihydroxy-2'-oxopentyl)-amino-4-oxopyrimidine (R04639, EC 3.5.4.16). Catalysed by GTP cyclohydrolase IA: CDH04_00825.
5) 7,8-Dihydroneopterin 3'-triphosphate <=> 6-Carboxy-5,6,7,8-tetrahydropterin. 7,8-Dihydroneopterin 3'-triphosphate + H2O <=> 6-Carboxy-5,6,7,8-tetrahydropterin + Acetaldehyde + Triphosphate (R09959, EC 4.1.2.50). Catalysed by 6-pyruvoyltetrahydropterin/6-carboxytetrahydropterin synthase: CDH04_00820.
6) 6-Carboxy-5,6,7,8-tetrahydropterin <=> 7-Carboxy-7-carbaguanine. 6-Carboxy-5,6,7,8-tetrahydropterin <=> 7-Carboxy-7-carbaguanine + Ammonia (R10002, EC 4.3.99.3). Catalysed by 7-carboxy-7-deazaguanine synthase: CDH04_00815.
7) 7-Carboxy-7-carbaguanine <=> 7-Cyano-7-carbaguanine. 2 ATP + Ammonia + 7-Carboxy-7-carbaguanine <=> 2 AMP + 2 Diphosphate + 7-Cyano-7-carbaguanine (R09978, EC 6.3.4.20). Catalysed by 7-cyano-7-deazaguanine synthase: CDH04_00830.
8) 7-Cyano-7-carbaguanine <=> 7-Aminomethyl-7-carbaguanine. 7-Aminomethyl-7-carbaguanine + 2 NADP+ <=> 7-Cyano-7-carbaguanine + 2 NADPH + 2 H+ (R07605, EC 1.7.1.13). Catalysed by 7-cyano-7-deazaguanine reductase: CDH04_00775.

## Shikimate pathway, phosphoenolpyruvate + erythrose-4P => chorismate (module M00022, complete in this genome)
1) Phosphoenolpyruvate + D-Erythrose 4-phosphate <=> 2-Dehydro-3-deoxy-D-arabino-heptonate 7-phosphate. Phosphoenolpyruvate + D-Erythrose 4-phosphate + H2O <=> 2-Dehydro-3-deoxy-D-arabino-heptonate 7-phosphate + Orthophosphate (R01826, EC 2.5.1.54). Catalysed by 3-deoxy-7-phosphoheptulonate synthase: CDH04_05795.
2) 2-Dehydro-3-deoxy-D-arabino-heptonate 7-phosphate <=> 3-Dehydroquinate. 2-Dehydro-3-deoxy-D-arabino-heptonate 7-phosphate <=> 3-Dehydroquinate + Orthophosphate (R03083, EC 4.2.3.4). Catalysed by 3-dehydroquinate synthase: CDH04_05925.
3) 3-Dehydroquinate <=> 3-Dehydroshikimate. 3-Dehydroquinate <=> 3-Dehydroshikimate + H2O (R03084, EC 4.2.1.10). Catalysed by 3-dehydroquinate dehydratase II: aroQ (CDH04_06745).
4) 3-Dehydroshikimate <=> Shikimate. Shikimate + NADP+ <=> 3-Dehydroshikimate + NADPH + H+ (R02413, EC 1.1.1.25). Catalysed by shikimate dehydrogenase: CDH04_00060.
5) Shikimate <=> Shikimate 3-phosphate. ATP + Shikimate <=> ADP + Shikimate 3-phosphate (R02412, EC 2.7.1.71). Catalysed by shikimate kinase: CDH04_05930.
6) Shikimate 3-phosphate <=> 5-O-(1-Carboxyvinyl)-3-phosphoshikimate. Phosphoenolpyruvate + Shikimate 3-phosphate <=> Orthophosphate + 5-O-(1-Carboxyvinyl)-3-phosphoshikimate (R03460, EC 2.5.1.19). Catalysed by 3-phosphoshikimate 1-carboxyvinyltransferase: aroA (CDH04_07310).
7) 5-O-(1-Carboxyvinyl)-3-phosphoshikimate <=> Chorismate. 5-O-(1-Carboxyvinyl)-3-phosphoshikimate <=> Chorismate + Orthophosphate (R01714, EC 4.2.3.5). Catalysed by chorismate synthase: CDH04_06675.

## UDP-MurNAc biosynthesis, Fru-6P => UDP-MurNAc (module M00995, complete in this genome)
1) D-Fructose 6-phosphate <=> D-Glucosamine 6-phosphate. L-Glutamine + D-Fructose 6-phosphate <=> L-Glutamate + D-Glucosamine 6-phosphate (R00768, EC 2.6.1.16). Catalysed by glutamine---fructose-6-phosphate transaminase (isomerizing): glmS (CDH04_02385), CDH04_03285.
